3-methylbutanol biosynthesis (engineered) in an organism or community that the file does not name
Subsystem of SGB_006 (petemeng/metagenomics-best-practices), a genome-scale metabolic model of an organism or community that the file does not name. It holds 28 reactions and 8 genes.

reaction | equation | compartment | EC | gene rule | PMID
Ethanol:NAD+ oxidoreductase | NAD + Ethanol <-> H+ + NADH + Acetaldehyde | cytosol | 1.1.1.1 | SGB_006__k141_11288_1 or SGB_006__k141_39141_3 or SGB_006__k141_8422_6 | -
(2R,3S)-3-methylmalate:NAD+ oxidoreductase | NAD + D-erythro-3-Methylmalate -> CO2 + NADH + 2-Oxobutyrate | cytosol | 1.1.1.85 | SGB_006__k141_14919_2 or SGB_006__k141_7650_2 | -
Glycerol:NAD+ oxidoreductase | NAD + Glycerol <-> H+ + NADH + D-Glyceraldehyde | cytosol | 1.1.1.1 | SGB_006__k141_11288_1 or SGB_006__k141_39141_3 or SGB_006__k141_8422_6 | -
acetyl-CoA:3-methyl-2-oxobutanoate C-acetyltransferase (thioester-hydrolysing, carboxymethyl-forming) | H2O + Acetyl-CoA + 3-Methyl-2-oxobutanoate -> H+ + CoA + 2-Isopropylmalate | cytosol | 2.3.3.13 | SGB_006__k141_7650_3 | -
2-Isopropylmalate hydro-lyase | 2-Isopropylmalate <-> H2O + 2-Isopropylmaleate | cytosol | 4.2.1.33 | SGB_006__k141_17181_2 and SGB_006__k141_17181_3 | -
3-Isopropylmalate hydro-lyase | 3-Isopropylmalate <-> H2O + 2-Isopropylmaleate | cytosol | 4.2.1.33 | SGB_006__k141_17181_2 and SGB_006__k141_17181_3 | -
3-isopropylmalate dehydratase | 2-Isopropylmalate <-> 3-Isopropylmalate | cytosol | 4.2.1.33 | SGB_006__k141_17181_2 and SGB_006__k141_17181_3 | -
3-Isopropylmalate:NAD+ oxidoreductase | NAD + 3-Isopropylmalate <-> H+ + NADH + 2-isopropyl-3-oxosuccinate | cytosol | 1.1.1.85 | SGB_006__k141_14919_2 or SGB_006__k141_7650_2 | -
2-Oxo-4-methyl-3-carboxypentanoate decarboxylation | H+ + 2-isopropyl-3-oxosuccinate -> CO2 + 4MOP | cytosol | 1.1.1.85 | - | -
4-Methyl-2-oxopentanoate decarboxylase | H+ + 4MOP -> CO2 + 3-Methylbutanal | cytosol | 4.1.1.72 | - | -
3-Methylbutanol:NAD(P) oxidoreductase | NAD + Isoamyl alcohol <-> H+ + NADH + 3-Methylbutanal | cytosol | 1.1.1.1 | SGB_006__k141_11288_1 or SGB_006__k141_39141_3 or SGB_006__k141_8422_6 | -
3-isopropylmalate dehydrogenase | NAD + 3-Isopropylmalate -> CO2 + NADH + 4MOP | cytosol | 1.1.1.85 | SGB_006__k141_14919_2 or SGB_006__k141_7650_2 | -
Retinol:NAD+ oxidoreductase | NAD + Retinol <-> H+ + NADH + Retinal | cytosol | 1.1.1.1 | SGB_006__k141_11288_1 or SGB_006__k141_39141_3 or SGB_006__k141_8422_6 | -
(R)-Mevalonate:NAD+ oxidoreductase | NADH + Mevaldate -> NAD + Mevalonic acid | cytosol | 1.1.1.1 | SGB_006__k141_11288_1 or SGB_006__k141_39141_3 or SGB_006__k141_8422_6 | -
Propane-1,3-diol:NAD+ 1-oxidoreductase | H+ + NADH + Propanal <-> NAD + Optal | cytosol | 1.1.1.1 | SGB_006__k141_11288_1 or SGB_006__k141_39141_3 or SGB_006__k141_8422_6 | -
Phenylethylalcohol:NAD+ oxidoreductase | NAD + 2-phenylethanol <-> H+ + NADH + alpha-Tolualdehyde | cytosol | 1.1.1.1 | SGB_006__k141_11288_1 or SGB_006__k141_39141_3 or SGB_006__k141_8422_6 | -
(3S)-3-Methyl-2-oxopentanoate carboxy-lyase | H+ + 3MOP -> CO2 + 2-Methylbutanal | cytosol | 4.1.1.72 | - | -
4-Hydroxyphenylethanol:NAD+ oxidoreductase | NAD + Tyrosol <-> H+ + NADH + 4-Hydroxyphenylacetaldehyde | cytosol | 1.1.1.1 | SGB_006__k141_11288_1 or SGB_006__k141_39141_3 or SGB_006__k141_8422_6 | -
rxn03282 | NAD + 5beta-Cholestane-3alpha,7alpha,26-triol <-> H+ + NADH + 3alpha,7alpha-Dihydroxy-5beta-cholestan-26-al | cytosol | 1.1.1.1 | SGB_006__k141_11288_1 or SGB_006__k141_39141_3 or SGB_006__k141_8422_6 | -
3,4-Dihydroxyphenylethyleneglycol:NAD+ oxidoreductase | NAD + 3,4-Dihydroxyphenylethyleneglycol <-> H+ + NADH + 3,4-Dihydroxymandelaldehyde | cytosol | 1.1.1.1 | SGB_006__k141_11288_1 or SGB_006__k141_39141_3 or SGB_006__k141_8422_6 | -
1-hydroxymethylnaphthalene:NAD+ oxidoreductase | NAD + 1-Naphthalenemethanol <-> H+ + NADH + 1-Naphthaldehyde | cytosol | 1.1.1.1 | SGB_006__k141_11288_1 or SGB_006__k141_39141_3 or SGB_006__k141_8422_6 | -
(2-naphthyl)methanol:NAD+ oxidoreductase | NAD + (2-Naphthyl)methanol <-> H+ + NADH + 2-Naphthaldehyde | cytosol | 1.1.1.1 | SGB_006__k141_11288_1 or SGB_006__k141_39141_3 or SGB_006__k141_8422_6 | -
Trichloroethanol:NAD+ oxidoreductase | H+ + NADH + Chloral hydrate -> H2O + NAD + Trichloroethanol | cytosol | 1.1.1.1 | SGB_006__k141_11288_1 or SGB_006__k141_39141_3 or SGB_006__k141_8422_6 | -
alcophosphamide:NAD+ oxidoreductase | H+ + NADH + Aldophosphamide <-> NAD + Alcophosphamide | cytosol | 1.1.1.1 | SGB_006__k141_11288_1 or SGB_006__k141_39141_3 or SGB_006__k141_8422_6 | -
2-phenyl-1,3-propanediol monocarbamate:NAD+ oxidoreductase | NAD + 2-Phenyl-1,3-propanediol monocarbamate <-> H+ + NADH + 3-Carbamoyl-2-phenylpropionaldehyde | cytosol | 1.1.1.1 | SGB_006__k141_11288_1 or SGB_006__k141_39141_3 or SGB_006__k141_8422_6 | -
4-hydroxy-5-phenyltetrahydro-1,3-oxazin-2-one:NAD+ oxidoreductase | NAD + 4-Hydroxy-5-phenyltetrahydro-1,3-oxazin-2-one <-> H+ + NADH + 5-Phenyl-1,3-oxazinane-2,4-dione | cytosol | 1.1.1.1 | SGB_006__k141_11288_1 or SGB_006__k141_39141_3 or SGB_006__k141_8422_6 | -
trans-3-Chloro-2-propene-1-ol:NAD+ oxidoreductase | NAD + trans-3-Chloro-2-propene-1-ol <-> H+ + NADH + 3-Chloroallyl aldehyde | cytosol | 1.1.1.1 | SGB_006__k141_11288_1 or SGB_006__k141_39141_3 or SGB_006__k141_8422_6 | -
cis-3-Chloro-2-propene-1-ol:NAD+ oxidoreductase | NAD + cis-3-Chloro-2-propene-1-ol <-> H+ + NADH + cis-3-Chloroallyl aldehyde | cytosol | 1.1.1.1 | SGB_006__k141_11288_1 or SGB_006__k141_39141_3 or SGB_006__k141_8422_6 | -